Pathway: Sulfur cycle - Xanthomonas oryzae pv. oryzae PXO99A
KEGG pathway xop01320
Organism: Xanthomonas oryzae pv. oryzae PXO99A (Prokaryotes > Bacteria > other Gammaproteobacteria > Xanthomonas)
Projected from a reference pathway through KEGG orthologs, so not all of it need apply to this organism.
Class: Pathway map

Assimilatory sulfate reduction, sulfate => H2S (module M00176, complete in this genome)
1. Sulfate => Adenylyl sulfate. ATP + Sulfate <=> Diphosphate + Adenylyl sulfate (R00529, EC 2.7.7.4). Catalysed by bifunctional enzyme CysN/CysC: raxQ (PXO_02135); sulfate adenylyltransferase subunit 2: raxP (PXO_02134).
2. Adenylyl sulfate => 3'-Phosphoadenylyl sulfate. ATP + Adenylyl sulfate <=> ADP + 3'-Phosphoadenylyl sulfate (R00509, EC 2.7.1.25). Catalysed by bifunctional enzyme CysN/CysC: raxQ.
3. 3'-Phosphoadenylyl sulfate => Sulfite. Thioredoxin + 3'-Phosphoadenylyl sulfate <=> Thioredoxin disulfide + Sulfite + Adenosine 3',5'-bisphosphate (R02021, EC 1.8.4.8). Catalysed by phosphoadenosine phosphosulfate reductase: cysH (PXO_02131).
4. Sulfite => Hydrogen sulfide. Hydrogen sulfide + 3 NADP+ + 3 H2O <=> Sulfite + 3 NADPH + 3 H+ (R00858, EC 1.8.1.2). Catalysed by sulfite reductase (NADPH) flavoprotein alpha-component: PXO_02133, PXO_02819; sulfite reductase (NADPH) hemoprotein beta-component: cysI (PXO_02132).

Further reactions
  Hydrogen sulfide => L-Cysteine. O-Acetyl-L-serine + Hydrogen sulfide <=> L-Cysteine + Acetate (R00897, EC 2.5.1.47). Catalysed by cysteine synthase: cysK (PXO_02123), PXO_03134.

Modules complete in this genome
  Assimilatory sulfate reduction, sulfate => H2S (M00176)
